Cardiolipin Biosynthesis CL(a-13:0/a-25:0/i-20:0/18:2(9Z,11Z)) (SMP0045186, PW046090)

Organism: Homo sapiens
Category: Disease

Summary:
Cardiolipin (CL) is an important component of the inner mitochondrial membrane where it constitutes about 20% of the total lipid composition. It is essential for the optimal function of numerous enzymes that are involved in mitochondrial energy metabolism. (Wikipedia) Cardiolipin biosynthesis occurs mainly in the mitochondria, but there also exists an alternative synthesis route for CDP-diacylglycerol that takes place in the endoplasmic reticulum. This second route may supplement this pathway. All membrane-localized enzymes are coloured dark green in the image. First, dihydroxyacetone phosphate (or glycerone phosphate) from glycolysis is used by the cytosolic enzyme glycerol-3-phosphate dehydrogenase [NAD(+)] to synthesize sn-glycerol 3-phosphate. Second, the mitochondrial outer membrane enzyme glycerol-3-phosphate acyltransferase esterifies an acyl-group to the sn-1 position of sn-glycerol 3-phosphate to form 1-acyl-sn-glycerol 3-phosphate (lysophosphatidic acid or LPA). Third, the enzyme 1-acyl-sn-glycerol-3-phosphate acyltransferase converts LPA into phosphatidic acid (PA or 1,2-diacyl-sn-glycerol 3-phosphate) by esterifying an acyl-group to the sn-2 position of the glycerol backbone. PA is then transferred to the inner mitochondrial membrane to continue cardiolipin synthesis. Fourth, magnesium-dependent phosphatidate cytidylyltransferase catalyzes the conversion of PA into CDP-diacylglycerol. Fifth, CDP-diacylglycerol--glycerol-3-phosphate 3-phosphatidyltransferase synthesizes phosphatidylglycerophosphate (PGP). Sixth, phosphatidylglycerophosphatase and protein-tyrosine phosphatase dephosphorylates PGP to form phosphatidylglycerol (PG). Last, cardiolipin synthase catalyzes the synthesis of cardiolipin by transferring a phosphatidyl group from a second CDP-diacylglycerol to PG. It requires a divalent metal cation cofactor. Newly synthesized cardiolipins undergo remodeling, a process carried out by the enzyme tafazzin. A mutated tafazzin gene disrupts this post-synthetic remodeling and causes Barth syndrome (BTHS), an X-linked human disease (PMID: 16973164). BTHS patients seem to lack acyl specificity and consequently, many potential cardiolipin species can exist (PMID: 16226238).

Reactions and transport:
1. NADH + Dihydroxyacetone phosphate + Hydrogen Ion => NAD + Glycerol 3-phosphate; catalyst: Glycerol-3-phosphate dehydrogenase [NAD(+)], cytoplasmic (GPD1)
2. Anteisotridecanoyl-CoA + Glycerol 3-phosphate => Coenzyme A + LPA(a-13:0/0:0); catalyst: Glycerol-3-phosphate acyltransferase 1, mitochondrial (GPAM)
3. Anteisopentacosanoyl-CoA + LPA(a-13:0/0:0) => Coenzyme A + PA(a-13:0/a-25:0); catalyst: 1-acyl-sn-glycerol-3-phosphate acyltransferase epsilon (AGPAT5)
4. Cytidine triphosphate + PA(a-13:0/a-25:0) => CDP-DG(a-13:0/a-25:0) + Pyrophosphate; catalyst: Phosphatidate cytidylyltransferase 2 (CDS2); EC 2.7.7.41
5. CDP-DG(a-13:0/a-25:0) + Glycerol 3-phosphate => PGP(a-13:0/a-25:0) + Cytidine monophosphate; catalyst: CDP-diacylglycerol--glycerol-3-phosphate 3-phosphatidyltransferase, mitochondrial (PGS1); EC 2.7.8.5
6. PGP(a-13:0/a-25:0) + Water => PG(a-13:0/a-25:0) + Phosphate; catalyst: Phosphatidylglycerophosphatase and protein-tyrosine phosphatase 1 (PTPMT1)
7. CDP-DG(i-20:0/18:2(9Z,11Z)) + PG(a-13:0/a-25:0) => Cytidine monophosphate + CL(a-13:0/a-25:0/i-20:0/18:2(9Z,11Z)); catalyst: Cardiolipin synthase (CRLS1)

Linked pathways:
Glycolysis via Dihydroxyacetone phosphate

Proteins:
Phosphatidate cytidylyltransferase 2 (CDS2, O95674); Cardiolipin synthase (CRLS1, Q9UJA2); CDP-diacylglycerol--glycerol-3-phosphate 3-phosphatidyltransferase, mitochondrial (PGS1, Q32NB8); Glycerol-3-phosphate acyltransferase 1, mitochondrial (GPAM, Q9HCL2); Glycerol-3-phosphate dehydrogenase [NAD(+)], cytoplasmic (GPD1, P21695); Phosphatidylglycerophosphatase and protein-tyrosine phosphatase 1 (PTPMT1, Q8WUK0); 1-acyl-sn-glycerol-3-phosphate acyltransferase epsilon (AGPAT5, Q9NUQ2)

Metabolites:
Anteisopentacosanoyl-CoA; Anteisotridecanoyl-CoA; CDP-DG(a-13:0/a-25:0); CDP-DG(i-20:0/18:2(9Z,11Z)); CL(a-13:0/a-25:0/i-20:0/18:2(9Z,11Z)); Coenzyme A; Cytidine monophosphate; Cytidine triphosphate; Dihydroxyacetone phosphate; Glycerol 3-phosphate; Hydrogen Ion; LPA(a-13:0/0:0); NAD; NADH; PA(a-13:0/a-25:0); PG(a-13:0/a-25:0); PGP(a-13:0/a-25:0); Phosphate; Pyrophosphate; Water

References:
PMID 16678169, PMID 21173190, PMID 22409430, PMID 18238778, PMID 16460752, PMID 24549054, PMID 7772607, PMID 14702039, PMID 17974005